NT5022 (franciscozorrilla/melanie_screen_GEMs): Phosphate and sulfur
Organism: an organism or community that the file does not name
7 reactions.
The model file names no subsystems; reactions are grouped by the subsystem or pathway that their identifiers have in BiGG, VMH, KEGG or MetaCyc, so a group may be only a fragment of its pathway.

1. FMN dependent monooxygenase  ethanesulfonate (FDMO1)
   O2 + Ethanesulfonate + Flavin mononucleotide reduced → Acetaldehyde + FMN + H+ + H2O + Sulfite  (cytosol)

2. Sulfite reductase  NADPH2 (SULR_1), EC 1.8.1.2
   4 H+ + 3 NADPH + Sulfite → 3 H2O + Hydrogen sulfide + 3 NADP+  (cytosol)

3. FmnRD dependent monooxygenase  methanesulfonate (FDMO_1)
   Methanesulfonate + O2 + Flavin mononucleotide reduced → Formaldehyde + FMN + H+ + H2O + Sulfite  (cytosol)

4. FMN dependent monooxygenase  butanesulfonate (FDMO2_1)
   O2 + Butanesulfonate + Flavin mononucleotide reduced → Butanal + FMN + H+ + H2O + Sulfite  (cytosol)

5. FMN dependent monooxygenase  taurine (FDMO4_1)
   O2 + Taurine + Flavin mononucleotide reduced → FMN + H+ + H2O + Sulfite + Aminoacetaldehyde  (cytosol)

6. FMN dependent monooxygenase  sulfoacetate (FDMO5_1)
   O2 + Flavin mononucleotide reduced + Sulfoacetate → FMN + Glyoxylate + H+ + H2O + Sulfite  (cytosol)

7. FMN dependent monooxygenase  isethionate (FDMO6_1)
   O2 + Flavin mononucleotide reduced + Isethionate → FMN + Glycolaldehyde + H+ + H2O + Sulfite  (cytosol)